One subsystem of MEint1363 (joshamilton/Hamilton_acI_2017), a genome-scale metabolic model of an organism or community that the file does not name: 12 reactions and 17 genes.
The model file names no subsystems; reactions are grouped by the subsystem or pathway that their identifiers have in BiGG, VMH, KEGG or MetaCyc, so a group may be only a fragment of its pathway.

- 2-Phospho-D-glycerate <=> Phosphoenolpyruvate in the cytosol. 2-Phospho-D-glycerate hydro-lyase (EC 4.2.1.11), encoded by MEint1363_CDS_1136.
- Pyruvate <=> Phosphoenolpyruvate in the cytosol. ATP:pyruvate O2-phosphotransferase (EC 2.7.1.40), encoded by MEint1363_CDS_1554.
- Glyceraldehyde3-phosphate <=> 1,3-Bisphospho-D-glycerate in the cytosol. D-Glyceraldehyde-3-phosphate:NAD+ oxidoreductase(phosphorylating) (EC 1.2.1.12, 1.2.1.59), encoded by MEint1363_CDS_1345.
- 3-Phosphoglycerate <=> 1,3-Bisphospho-D-glycerate in the cytosol. ATP:3-phospho-D-glycerate 1-phosphotransferase (EC 2.7.2.3), encoded by MEint1363_CDS_1344.
- Ethanol <=> Acetaldehyde in the cytosol. Ethanol:NAD+ oxidoreductase (EC 1.1.1.1, 1.1.1.71), encoded by MEint1363_CDS_1735.
- Acetaldehyde => Acetate in the cytosol. Acetaldehyde:NAD+ oxidoreductase (EC 1.2.1.3, 1.2.1.5), encoded by MEint1363_CDS_1006 or MEint1363_CDS_996 or MEint1363_CDS_997 or MEint1363_CDS_1005 or MEint1363_CDS_1304.
- 2-Phospho-D-glycerate <=> 3-Phosphoglycerate in the cytosol. 2-Phospho-D-glycerate 2,3-phosphomutase (EC 5.4.2.1, 5.4.2.11, 5.4.2.12), encoded by MEint1363_CDS_1729 or MEint1363_CDS_1191.
- D-glucose-6-phosphate <=> beta-D-Glucose 6-phosphate in the cytosol. alpha-D-Glucose 6-phosphate ketol-isomerase (EC 5.1.3.15, 5.3.1.9), encoded by MEint1363_CDS_1340.
- beta-D-Glucose 6-phosphate <=> D-fructose-6-phosphate in the cytosol. beta-D-Glucose 6-phosphate ketol-isomerase (EC 5.3.1.9), encoded by MEint1363_CDS_1340.
- Glyceraldehyde3-phosphate <=> Glycerone-phosphate in the cytosol. D-Glyceraldehyde-3-phosphate ketol-isomerase (EC 5.3.1.1), encoded by MEint1363_CDS_397.
- Pyruvate + TPP => 2-Hydroxyethyl-ThPP in the cytosol. pyruvate:thiamin diphosphate acetaldehydetransferase (EC 1.2.4.1, 2.2.1.6, 4.1.1.1), encoded by (MEint1363_CDS_1173 and MEint1363_CDS_1174) or MEint1363_CDS_1659.
- Lipoamide + 2-Hydroxyethyl-ThPP <=> TPP + S-Acetyldihydrolipoamide in the cytosol. 2-(alpha-Hydroxyethyl)thiamine diphosphate:lipoamide (EC 1.2.4.1), encoded by MEint1363_CDS_1659.

Genes: MEint1363_CDS_1136, MEint1363_CDS_1006, MEint1363_CDS_996, MEint1363_CDS_997, MEint1363_CDS_1005, MEint1363_CDS_1304, MEint1363_CDS_1340, MEint1363_CDS_1173, MEint1363_CDS_1174, MEint1363_CDS_1659, MEint1363_CDS_1345, MEint1363_CDS_1735, MEint1363_CDS_1729, MEint1363_CDS_1191, MEint1363_CDS_1554, MEint1363_CDS_1344, MEint1363_CDS_397

Subsystem: Glycolysis / Gluconeogenesis